Glycolysis / Gluconeogenesis in Vibrio atlanticus
Subsystem of KBase model GCF_000091465.1, a genome-scale metabolic model of Vibrio atlanticus. It holds 22 reactions and 29 genes.
The model file names no subsystems; reactions are grouped by the subsystem or pathway that their identifiers have in BiGG, VMH, KEGG or MetaCyc, so a group may be only a fragment of its pathway.

1. ATP:oxaloacetate carboxy-lyase (transphosphorylating;phosphoenolpyruvate-forming) (rxn00247_c0), EC 4.1.1.49
   ATP + Oxaloacetate → ADP + CO2 + Phosphoenolpyruvate  (cytosol)
   Genes: VS_RS00585

2. ATP:pyruvate 2-O-phosphotransferase (rxn00148_c0), EC 2.7.1.40
   ATP + Pyruvate ⇌ ADP + Phosphoenolpyruvate + H+  (cytosol)
   Genes: VS_RS01815 and VS_RS04830

3. 2-phospho-D-glycerate hydro-lyase (phosphoenolpyruvate-forming) (rxn00459_c0), EC 4.2.1.11
   2-Phospho-D-glycerate ⇌ H2O + Phosphoenolpyruvate  (cytosol)
   Genes: VS_RS12295

4. Salicin 6-phosphate glucohydrolase (rxn03482_c0), EC 3.2.1.86
   H2O + Salicin-6P → beta-D-Glucose 6-phosphate + Saligenin  (cytosol)
   Genes: VS_RS15265

5. beta-D-Glucose 6-phosphate ketol-isomerase (rxn02380_c0), EC 5.3.1.9
   beta-D-Glucose 6-phosphate ⇌ D-fructose-6-phosphate  (cytosol)
   Genes: VS_RS01340

6. alpha-D-Glucose 6-phosphate ketol-isomerase (rxn01977_c0), EC 5.1.3.15, 5.3.1.9
   D-glucose-6-phosphate ⇌ beta-D-Glucose 6-phosphate  (cytosol)
   Genes: VS_RS01340

7. (S)-Lactate:NAD+ oxidoreductase (rxn00499_c0), EC 1.1.1.27
   NAD + L-Lactate ⇌ NADH + Pyruvate + H+  (cytosol)
   Genes: VS_RS21300

8. pyruvate:thiamin diphosphate acetaldehydetransferase (decarboxylating) (rxn00011_c0), EC 1.2.4.1, 2.2.1.6, 4.1.1.1
   Pyruvate + TPP + H+ → CO2 + 2-Hydroxyethyl-ThPP  (cytosol)
   Genes: (VS_RS14705 and VS_RS01795 and VS_RS14700 and VS_RS01790) or VS_RS11975

9. 2-(alpha-Hydroxyethyl)thiamine diphosphate:lipoamide (rxn02342_c0), EC 1.2.4.1
   Lipoamide + 2-Hydroxyethyl-ThPP ⇌ TPP + S-Acetyldihydrolipoamide  (cytosol)
   Genes: VS_RS11975

10. acetyl-CoA:enzyme N6-(dihydrolipoyl)lysine S-acetyltransferase (rxn01871_c0), EC 2.3.1.12
   Acetyl-CoA + Dihydrolipoamide ⇌ CoA + S-Acetyldihydrolipoamide  (cytosol)
   Genes: VS_RS11970

11. glycogen synthase (ADPGlc) (rxn08615_c0), EC 2.4.1.21
   ADPglucose + glycogen(n-1) ⇌ ADP + Glycogen  (cytosol)
   Genes: VS_RS05055

12. Arbutin 6-phosphate glucohydrolase (rxn03481_c0), EC 3.2.1.86
   H2O + Arbutin-6P → Quinol + beta-D-Glucose 6-phosphate  (cytosol)
   Genes: VS_RS15265

13. 2-Phospho-D-glycerate 2,3-phosphomutase (rxn01106_c0), EC 5.4.2.1, 5.4.2.11, 5.4.2.12
   2-Phospho-D-glycerate ⇌ 3-Phosphoglycerate  (cytosol)
   Genes: VS_RS01080

14. ATP:3-phospho-D-glycerate 1-phosphotransferase (rxn01100_c0), EC 2.7.2.3
   ATP + 3-Phosphoglycerate ⇌ ADP + 1,3-Bisphospho-D-glycerate  (cytosol)
   Genes: VS_RS12465

15. D-Glyceraldehyde-3-phosphate:NAD+ oxidoreductase(phosphorylating) (rxn00781_c0), EC 1.2.1.12, 1.2.1.59
   NAD + Phosphate + Glyceraldehyde3-phosphate ⇌ NADH + H+ + 1,3-Bisphospho-D-glycerate  (cytosol)
   Genes: VS_RS04320 and VS_RS14235

16. 3-Phospho-D-glyceroyl phosphate phosphohydrolase (rxn01103_c0), EC 3.6.1.7
   H2O + 1,3-Bisphospho-D-glycerate → Phosphate + H+ + 3-Phosphoglycerate  (cytosol)
   Genes: VS_RS06555

17. D-Glyceraldehyde-3-phosphate:NADP+ oxidoreductase(phosphorylating) (rxn00782_c0), EC 1.2.1.13, 1.2.1.59
   NADPH + H+ + 1,3-Bisphospho-D-glycerate → NADP + Phosphate + Glyceraldehyde3-phosphate  (cytosol)
   Genes: VS_RS16440

18. D-glyceraldehyde-3-phosphate aldose-ketose-isomerase (rxn00747_c0), EC 5.3.1.1
   Glyceraldehyde3-phosphate ⇌ Glycerone-phosphate  (cytosol)
   Genes: VS_RS13690

19. Ethanol:NAD+ oxidoreductase (rxn00543_c0), EC 1.1.1.1, 1.1.1.71
   NAD + Ethanol ⇌ NADH + H+ + Acetaldehyde  (cytosol)
   Genes: VS_RS16910 and VS_RS04445 and VS_RS00775

20. Acetaldehyde:NAD+ oxidoreductase (rxn00506_c0), EC 1.2.1.3, 1.2.1.5
   H2O + NAD + Acetaldehyde → NADH + Acetate + 2 H+  (cytosol)
   Genes: VS_RS17715 and VS_RS05805 and VS_RS21015

21. Acetate:CoA ligase (AMP-forming) (rxn00175_c0), EC 6.2.1.1
   ATP + CoA + Acetate ⇌ PPi + AMP + Acetyl-CoA + H+  (cytosol)
   Genes: VS_RS13840

22. alpha-D-Glucose 1-phosphate 1,6-phosphomutase (rxn00704_c0), EC 5.4.2.2, 5.4.2.5
   Glucose-1-phosphate ⇌ D-glucose-6-phosphate  (cytosol)
   Genes: VS_RS10555

Genes: VS_RS00585, VS_RS11975, VS_RS01815, VS_RS04830, VS_RS15265, VS_RS04320, VS_RS14235, VS_RS17715, VS_RS05805, VS_RS21015, VS_RS01340, VS_RS21300, VS_RS13690, VS_RS05055, VS_RS11970, VS_RS12465, VS_RS01080, VS_RS06555, VS_RS16910, VS_RS04445, VS_RS00775, VS_RS14705, VS_RS01795, VS_RS14700, VS_RS01790, VS_RS12295, VS_RS13840, VS_RS16440, VS_RS10555